One subsystem of GintestinalisAssemblageEP15 (maureencarey/paradigm), a genome-scale metabolic model of an organism or community that the file does not name: 135 reactions and 27 genes (part 1 of 2).
The model file names no subsystems; reactions are grouped by the subsystem or pathway that their identifiers have in BiGG, VMH, KEGG or MetaCyc, so a group may be only a fragment of its pathway.

1. D-fructose transport via PEP:Pyr PTS
   D-Fructose [extracellular space] + Phosphoenolpyruvate [cytosol] => D-Fructose 1-phosphate [cytosol] + Pyruvate [cytosol]
   Genes: GLP15_1026-t26_1-p1
   MetaNetX MNXR99661

2. Sulfate transport via ABC system, EC 3.6.3.25
   ATP [cytosol] + H2O [cytosol] + Sulfate [extracellular space] => ADP [cytosol] + H+ [cytosol] + Phosphate [cytosol] + Sulfate [cytosol]
   Genes: GLP15_4647-t26_1-p1
   Rhea 10195, 10193; MetaNetX MNXR104655

3. Thiosulfate transport via ABC system, EC 3.6.3.25
   ATP [cytosol] + H2O [cytosol] + Thiosulfate [extracellular space] => ADP [cytosol] + H+ [cytosol] + Phosphate [cytosol] + Thiosulfate [cytosol]
   Genes: GLP15_4647-t26_1-p1
   Rhea 29871, 29872; MetaNetX MNXR104964

4. D-methionine transport via ABC system
   ATP [cytosol] + H2O [cytosol] + D-Methionine [extracellular space] => ADP [cytosol] + H+ [cytosol] + D-Methionine [cytosol] + Phosphate [cytosol]
   Genes: GLP15_453-t26_1-p1
   Rhea 29768, 29767; MetaNetX MNXR101472

5. Proline betaine transport in via ABC system, EC 3.6.3.32
   ATP [cytosol] + H2O [cytosol] + Proline betaine [extracellular space] => ADP [cytosol] + H+ [cytosol] + Phosphate [cytosol] + Proline betaine [cytosol]
   Genes: GLP15_5145-t26_1-p1
   MetaNetX MNXR103193

6. L-isoleucine transport via ABC system
   ATP [cytosol] + H2O [cytosol] + L-Isoleucine [extracellular space] => ADP [cytosol] + H+ [cytosol] + L-Isoleucine [cytosol] + Phosphate [cytosol]
   Genes: GLP15_1309-t26_1-p1
   Rhea 29821, 29822; MetaNetX MNXR100821

7. Spermidine transport via ABC system, EC 3.6.3.31
   ATP [cytosol] + H2O [cytosol] + Spermidine [extracellular space] => ADP [cytosol] + H+ [cytosol] + Phosphate [cytosol] + Spermidine [cytosol]
   Genes: GLP15_148-t26_1-p1
   Rhea 30000, 30002; MetaNetX MNXR104494

8. L-valine transport via ABC system
   ATP [cytosol] + H2O [cytosol] + L-Valine [extracellular space] => ADP [cytosol] + H+ [cytosol] + Phosphate [cytosol] + L-Valine [cytosol]
   Genes: GLP15_1309-t26_1-p1
   Rhea 29804, 29806; MetaNetX MNXR105187

9. Iron (III) transport via ABC system, EC 3.6.3.30
   ATP [cytosol] + Iron (Fe3+) [extracellular space] + H2O [cytosol] => ADP [cytosol] + Iron (Fe3+) [cytosol] + H+ [cytosol] + Phosphate [cytosol]
   Genes: GLP15_1178-t26_1-p1
   Rhea 12334, 12333; MetaNetX MNXR99525

10. Putrescine transport via ABC system, EC 3.6.3.31
   ATP [cytosol] + H2O [cytosol] + Putrescine [extracellular space] => ADP [cytosol] + H+ [cytosol] + Phosphate [cytosol] + Putrescine [cytosol]
   Genes: GLP15_148-t26_1-p1
   Rhea 29998, 29997; MetaNetX MNXR103338

11. Na+/K+ Exchanging ATPase, EC 3.6.3.9
   ATP [cytosol] + H2O [cytosol] + Potassium [extracellular space] + Sodium [cytosol] => ADP [cytosol] + H+ [cytosol] + Potassium [cytosol] + Sodium [extracellular space] + Phosphate [cytosol]
   Genes: GLP15_2849-t26_1-p1
   Rhea 18353, 18355; MetaNetX MNXR102074

12. Inositol transport in via ABC transport
   ATP [cytosol] + H2O [cytosol] + Myo-Inositol [extracellular space] => ADP [cytosol] + H+ [cytosol] + Myo-Inositol [cytosol] + Phosphate [cytosol]
   Genes: GLP15_4834-t26_1-p1
   MetaNetX MNXR100846

13. Arsenobetaine transport in via ABC system
   ARSENOBETAINE C5H11AsO2 [extracellular space] + ATP [cytosol] + H2O [cytosol] => ADP [cytosol] + ARSENOBETAINE C5H11AsO2 [cytosol] + H+ [cytosol] + Phosphate [cytosol]
   Genes: GLP15_5145-t26_1-p1
   MetaNetX MNXR95961

14. Calcium efflux  via ABC system, EC 3.6.3.8
   ATP [cytosol] + Calcium [cytosol] + H2O [cytosol] => ADP [cytosol] + Calcium [extracellular space] + H+ [cytosol] + Phosphate [cytosol]
   Genes: GLP15_1298-t26_1-p1
   Rhea 18108, 18105; MetaNetX MNXR96435

15. Ferrichrome transport via ABC system
   ATP [cytosol] + Ferrichrome C24H38FeN9O11 [extracellular space] + H2O [cytosol] => ADP [cytosol] + Ferrichrome C24H38FeN9O11 [cytosol] + H+ [cytosol] + Phosphate [cytosol]
   Genes: GLP15_148-t26_1-p1
   MetaNetX MNXR99581

16. L-alanine transport via ABC system
   L-Alanine [extracellular space] + ATP [cytosol] + H2O [cytosol] => ADP [cytosol] + L-Alanine [cytosol] + H+ [cytosol] + Phosphate [cytosol]
   Genes: GLP15_1309-t26_1-p1
   MetaNetX MNXR95703

17. Cobalt transport via ABC system
   ATP [cytosol] + Co2+ [extracellular space] + H2O [cytosol] => ADP [cytosol] + Co2+ [cytosol] + H+ [cytosol] + Phosphate [cytosol]
   Genes: GLP15_4621-t26_1-p1
   Rhea 32780, 32779; MetaNetX MNXR96862

18. L-leucine transport via ABC system
   ATP [cytosol] + H2O [cytosol] + L-Leucine [extracellular space] => ADP [cytosol] + H+ [cytosol] + L-Leucine [cytosol] + Phosphate [cytosol]
   Genes: GLP15_1309-t26_1-p1
   Rhea 29809, 29810; MetaNetX MNXR101054

19. Maltose transport via ABC system, EC 3.6.3.19
   ATP [cytosol] + H2O [cytosol] + Maltose [extracellular space] => ADP [cytosol] + H+ [cytosol] + Maltose [cytosol] + Phosphate [cytosol]
   Genes: GLP15_148-t26_1-p1
   Rhea 22133, 22134; MetaNetX MNXR101362

20. L-proline transport via ABC system
   ATP [cytosol] + H2O [cytosol] + L-Proline [extracellular space] => ADP [cytosol] + H+ [cytosol] + Phosphate [cytosol] + L-Proline [cytosol]
   Genes: GLP15_5171-t26_1-p1
   Rhea 29818, 29817; MetaNetX MNXR103210

21. Zinc transport via ABC system, EC 3.6.3.5
   ATP [cytosol] + H2O [cytosol] + Zinc [extracellular space] => ADP [cytosol] + H+ [cytosol] + Phosphate [cytosol] + Zinc [cytosol]
   Genes: GLP15_4834-t26_1-p1
   Rhea 29796, 29798; MetaNetX MNXR105281

22. Iron  III  dicitrate transport via ABC system
   ATP [cytosol] + 2 Citrate [extracellular space] + Iron (Fe3+) [extracellular space] + H2O [cytosol] => ADP [cytosol] + 2 Citrate [cytosol] + Iron (Fe3+) [cytosol] + H+ [cytosol] + Phosphate [cytosol]
   Genes: GLP15_4834-t26_1-p1
   MetaNetX MNXR99538

23. L-glutamine transport via ABC system, EC 3.6.3.21
   ATP [cytosol] + L-Glutamine [extracellular space] + H2O [cytosol] => ADP [cytosol] + L-Glutamine [cytosol] + H+ [cytosol] + Phosphate [cytosol]
   Genes: GLP15_5171-t26_1-p1
   Rhea 29895, 29896; MetaNetX MNXR100258

24. Iron (II) transport via ABC system
   ATP [cytosol] + Fe2+ [extracellular space] + H2O [cytosol] => ADP [cytosol] + Fe2+ [cytosol] + H+ [cytosol] + Phosphate [cytosol]
   Genes: GLP15_2558-t26_1-p1
   MetaNetX MNXR99504

25. Glycine betaine transport via ABC system
   ATP [cytosol] + Glycine betaine [extracellular space] + H2O [cytosol] => ADP [cytosol] + Glycine betaine [cytosol] + H+ [cytosol] + Phosphate [cytosol]
   Genes: GLP15_5145-t26_1-p1 or GLP15_5171-t26_1-p1
   Rhea 32784, 32786; MetaNetX MNXR100314

26. Sn-Glycerol 3-phosphate transport via ABC system, EC 3.6.3.20
   ATP [cytosol] + Glycerol 3-phosphate [extracellular space] + H2O [cytosol] => ADP [cytosol] + Glycerol 3-phosphate [cytosol] + H+ [cytosol] + Phosphate [cytosol]
   Genes: GLP15_148-t26_1-p1
   Rhea 21668, 21669; MetaNetX MNXR100320

27. L-methionine transport via ABC system
   ATP [cytosol] + H2O [cytosol] + L-Methionine [extracellular space] => ADP [cytosol] + H+ [cytosol] + L-Methionine [cytosol] + Phosphate [cytosol]
   Genes: GLP15_453-t26_1-p1
   Rhea 29781, 32830; MetaNetX MNXR101489

28. Magnesium transport via ABC system, EC 3.6.3.2
   ATP [cytosol] + H2O [cytosol] + Magnesium [extracellular space] => ADP [cytosol] + H+ [cytosol] + Magnesium [cytosol] + Phosphate [cytosol]
   Genes: GLP15_1298-t26_1-p1
   Rhea 10261, 10263; MetaNetX MNXR101505

29. Manganese transport via ABC system, EC 3.6.3.35
   ATP [cytosol] + H2O [cytosol] + Manganese [extracellular space] => ADP [cytosol] + H+ [cytosol] + Manganese [cytosol] + Phosphate [cytosol]
   Genes: GLP15_4834-t26_1-p1
   Rhea 17368, 17365; MetaNetX MNXR101680

30. Nickel transport via ABC system, EC 3.6.3.24
   ATP [cytosol] + H2O [cytosol] + Nickel [extracellular space] => ADP [cytosol] + H+ [cytosol] + Nickel [cytosol] + Phosphate [cytosol]
   Genes: GLP15_453-t26_1-p1
   Rhea 15557, 15560; MetaNetX MNXR101959

31. H+-exporting ATPase, EC 3.6.3.6
   ATP [cytosol] + H2O [cytosol] + H+ [cytosol] => ADP [cytosol] + 2 H+ [extracellular space] + Phosphate [cytosol]
   Genes: GLP15_3421-t26_1-p1
   Rhea 20853, 20852; MetaNetX MNXR96133

32. Cadmium transport out via ABC system, EC 3.6.3.3, 3.6.3.46
   ATP [cytosol] + Cadmium [cytosol] + H2O [cytosol] => ADP [cytosol] + Cadmium [extracellular space] + H+ [cytosol] + Phosphate [cytosol]
   Genes: GLP15_2849-t26_1-p1
   Rhea 12134, 12135; MetaNetX MNXR96495

33. Trehalose transport via PEP:Pyr PTS, EC 2.7.1.69
   Phosphoenolpyruvate [cytosol] + Trehalose [extracellular space] => Pyruvate [cytosol] + Alpha,alpha'-Trehalose 6-phosphate [cytosol]
   MetaNetX MNXR104931

34. Crotonobetaine transport in via ABC system
   ATP [cytosol] + Crotonobetaine [extracellular space] + H2O [cytosol] => ADP [cytosol] + Crotonobetaine [cytosol] + H+ [cytosol] + Phosphate [cytosol]
   MetaNetX MNXR96938

35. L-cysteine transport via ABC system, EC 3.6.3.21
   ATP [cytosol] + L-Cysteine [extracellular space] + H2O [cytosol] => ADP [cytosol] + L-Cysteine [cytosol] + H+ [cytosol] + Phosphate [cytosol]
   Rhea 29784, 29783; MetaNetX MNXR97025

36. D galactose transport in via proton symport
   D-Galactose [extracellular space] + H+ [extracellular space] => D-Galactose [cytosol] + H+ [cytosol]
   Rhea 29021, 29020; MetaNetX MNXR100026

37. Arbutin transport via PEPPyr PTS
   Arbutin [extracellular space] + Phosphoenolpyruvate [cytosol] => Arbutin 6-phosphate [cytosol] + Pyruvate [cytosol]
   Rhea 34945, 34946; MetaNetX MNXR95932

38. Bicarbonate transport via ABC
   ATP [cytosol] + H2O [cytosol] + Bicarbonate [extracellular space] => ADP [cytosol] + H+ [cytosol] + Bicarbonate [cytosol] + Phosphate [cytosol]
   MetaNetX MNXR96227

39. L-carnitine transport via ABC system
   ATP [cytosol] + L-Carnitine [extracellular space] + H2O [cytosol] => ADP [cytosol] + L-Carnitine [cytosol] + H+ [cytosol] + Phosphate [cytosol]
   Rhea 38720, 38719; MetaNetX MNXR96905

40. ATP synthase three protons for one ATP
   ADP [cytosol] + 3 H+ [extracellular space] + Phosphate [cytosol] => ATP [cytosol] + H2O [cytosol] + 2 H+ [cytosol]

41. N-Acetyl-D-glucosamine transport via PEP:Pyr PTS
   N-Acetyl-D-glucosamine [extracellular space] + Phosphoenolpyruvate [cytosol] => N-Acetyl-D-glucosamine 6-phosphate [cytosol] + Pyruvate [cytosol]
   MetaNetX MNXR95253

42. Galactitol transport via PEP:Pyr PTS
   Galactitol [extracellular space] + Phosphoenolpyruvate [cytosol] => Galactitol 1-phosphate [cytosol] + Pyruvate [cytosol]
   MetaNetX MNXR100018

43. Mannitol transport via PEP:Pyr PTS
   D-Mannitol [extracellular space] + Phosphoenolpyruvate [cytosol] => D-Mannitol 1-phosphate [cytosol] + Pyruvate [cytosol]
   MetaNetX MNXR101677

44. Sodium proton antiporter (H:NA is 2)
   2 H+ [extracellular space] + Sodium [cytosol] => 2 H+ [cytosol] + Sodium [extracellular space]
   Rhea 29251, 29254; MetaNetX MNXR101915

45. Heme transport via ABC system, EC 3.6.3.41
   ATP [cytosol] + H2O [cytosol] + Protoheme C34H30FeN4O4 [extracellular space] => ADP [cytosol] + H+ [cytosol] + Protoheme C34H30FeN4O4 [cytosol] + Phosphate [cytosol]
   Rhea 19263, 19261; MetaNetX MNXR100597

46. Taurine transport via ABC system, EC 3.6.3.36
   ATP [cytosol] + H2O [cytosol] + Taurine C2H7NO3S [extracellular space] => ADP [cytosol] + H+ [cytosol] + Phosphate [cytosol] + Taurine C2H7NO3S [cytosol]
   Rhea 14613, 14616; MetaNetX MNXR104732

47. D-glucosamine transport via PEP:Pyr PTS
   D-Glucosamine [extracellular space] + Phosphoenolpyruvate [cytosol] => D-Glucosamine 6-phosphate [cytosol] + Pyruvate [cytosol]
   MetaNetX MNXR100034

48. Choline transport via ABC system
   ATP [cytosol] + Choline [extracellular space] + H2O [cytosol] => ADP [cytosol] + Choline [cytosol] + H+ [cytosol] + Phosphate [cytosol]
   Rhea 38718, 38716; MetaNetX MNXR96691

49. Molybdate transport via ABC system, EC 3.6.3.29
   ATP [cytosol] + H2O [cytosol] + Molybdate [extracellular space] => ADP [cytosol] + H+ [cytosol] + Molybdate [cytosol] + Phosphate [cytosol]
   Rhea 22021, 22023; MetaNetX MNXR101689

50. Hexadecanoate transport via proton symport
   H+ [extracellular space] + Hexadecanoate (n-C16:0) [extracellular space] => H+ [cytosol] + Hexadecanoate (n-C16:0) [cytosol]
   MetaNetX MNXR100583

51. D-glucose transport via ABC system, EC 3.6.3.17
   ATP [cytosol] + D-Glucose [extracellular space] + H2O [cytosol] => ADP [cytosol] + D-Glucose [cytosol] + H+ [cytosol] + Phosphate [cytosol]
   MetaNetX MNXR100236

52. Choline sulfate transport in via ABC system
   ATP [cytosol] + Choline sulfate [extracellular space] + H2O [cytosol] => ADP [cytosol] + Choline sulfate [cytosol] + H+ [cytosol] + Phosphate [cytosol]
   MetaNetX MNXR96706

53. Manganese transport in via proton symport
   H+ [extracellular space] + Manganese [extracellular space] => H+ [cytosol] + Manganese [cytosol]
   Rhea 29008, 29007; MetaNetX MNXR101681

54. Maltose transport via PEP:Pyr PTS
   Maltose [extracellular space] + Phosphoenolpyruvate [cytosol] => Maltose 6'-phosphate [cytosol] + Pyruvate [cytosol]
   MetaNetX MNXR101363

55. D-glucose transport via PEP:Pyr PTS
   D-Glucose [extracellular space] + Phosphoenolpyruvate [cytosol] => D-Glucose 6-phosphate [cytosol] + Pyruvate [cytosol]
   MetaNetX MNXR100237

56. Sucrose transport via PEP:Pyr PTS
   Phosphoenolpyruvate [cytosol] + Sucrose [extracellular space] => Pyruvate [cytosol] + Sucrose 6-phosphate [cytosol]
   MetaNetX MNXR104643

57. D-mannose transport via PEP:Pyr PTS
   D-Mannose [extracellular space] + Phosphoenolpyruvate [cytosol] => D-Mannose 6-phosphate [cytosol] + Pyruvate [cytosol]
   MetaNetX MNXR101401

58. Phosphatidylglycerol transport via ABC system (n-C14:1, periplasm)
   ATP [cytosol] + H2O [cytosol] + Phosphatidylglycerol (ditetradec-7-enoyl, n-C14:1) [cytosol] => ADP [cytosol] + H+ [cytosol] + Phosphatidylglycerol (ditetradec-7-enoyl, n-C14:1) [extracellular space] + Phosphate [cytosol]
   Genes: GLP15_1629-t26_1-p1 or GLP15_3467-t26_1-p1 or GLP15_4701-t26_1-p1

59. Phosphatidylglycerol transport via ABC system (n-C18:0, periplasm)
   ATP [cytosol] + H2O [cytosol] + Phosphatidylglycerol (dioctadecanoyl, n-C18:0) [cytosol] => ADP [cytosol] + H+ [cytosol] + Phosphatidylglycerol (dioctadecanoyl, n-C18:0) [extracellular space] + Phosphate [cytosol]
   Genes: GLP15_1629-t26_1-p1 or GLP15_3467-t26_1-p1 or GLP15_4701-t26_1-p1

60. Phosphatidylglycerophosphate transport via ABC system (n-C14:0, periplasm)
   ATP [cytosol] + H2O [cytosol] + Phosphatidylglycerophosphate (ditetradecanoyl, n-C14:0) [cytosol] => ADP [cytosol] + H+ [cytosol] + Phosphatidylglycerophosphate (ditetradecanoyl, n-C14:0) [extracellular space] + Phosphate [cytosol]
   Genes: GLP15_1629-t26_1-p1 or GLP15_3467-t26_1-p1 or GLP15_4701-t26_1-p1

61. Ferroxamine transport via ABC system (periplasm)
   ATP [cytosol] + Generic ferrioxamine-Fe-III [extracellular space] + H2O [cytosol] => ADP [cytosol] + Generic ferrioxamine-Fe-III [cytosol] + H+ [cytosol] + Phosphate [cytosol]
   Genes: GLP15_4621-t26_1-p1

62. Arabinose modified core oligosaccharide lipid A transport via ABC system (periplasm to extracellular)
   4-Amino-4-deoxy-L-arabinose modified core oligosaccharide lipid A [extracellular space] + ATP [cytosol] + H2O [cytosol] => 4-Amino-4-deoxy-L-arabinose modified core oligosaccharide lipid A [cytosol] + ADP [cytosol] + H+ [cytosol] + Phosphate [cytosol]
   Genes: GLP15_2369-t26_1-p1 or GLP15_3377-t26_1-p1

63. Fatty-acid-CoA ligase (decanoate transport via vectoral Co-A coupling)
   ATP [cytosol] + CoA [cytosol] + Decanoate (n-C10:0) [extracellular space] + H+ [extracellular space] => AMP [cytosol] + Decanoyl-CoA (n-C10:0CoA) [cytosol] + H+ [cytosol] + Diphosphate [cytosol]
   Genes: GLP15_2620-t26_1-p1 or GLP15_2964-t26_1-p1 or GLP15_4443-t26_1-p1

64. Fatty-acid-CoA ligase (hexadecenoate transport via vectoral Co-A coupling)
   ATP [cytosol] + CoA [cytosol] + H+ [extracellular space] + Hexadecenoate (n-C16:1) [extracellular space] => AMP [cytosol] + H+ [cytosol] + Hexadecenoyl-CoA (n-C16:1CoA) [cytosol] + Diphosphate [cytosol]
   Genes: GLP15_2620-t26_1-p1 or GLP15_2964-t26_1-p1 or GLP15_4443-t26_1-p1

65. Fatty-acid-CoA ligase (octadecanoate transport via vectoral Co-A coupling)
   ATP [cytosol] + CoA [cytosol] + H+ [extracellular space] + Octadecanoate (n-C18:0) [extracellular space] => AMP [cytosol] + H+ [cytosol] + Diphosphate [cytosol] + Stearoyl-CoA (n-C18:0CoA) [cytosol]
   Genes: GLP15_2620-t26_1-p1 or GLP15_2964-t26_1-p1 or GLP15_4443-t26_1-p1

66. Enterobacterial common antigen (x4) core oligosaccharide lipid A transport via ABC system (periplasm to extracellular)
   ATP [cytosol] + (enterobacterial common antigen)x4 core oligosaccharide lipid A [extracellular space] + H2O [cytosol] => ADP [cytosol] + (enterobacterial common antigen)x4 core oligosaccharide lipid A [cytosol] + H+ [cytosol] + Phosphate [cytosol]
   Genes: GLP15_2369-t26_1-p1 or GLP15_3377-t26_1-p1

67. Coprogen transport via ABC system (periplasm)
   ATP [cytosol] + Coprogen [extracellular space] + H2O [cytosol] => ADP [cytosol] + Coprogen [cytosol] + H+ [cytosol] + Phosphate [cytosol]
   Genes: GLP15_4621-t26_1-p1

68. D-carnitine transport via ABC system (periplasm)
   ATP [cytosol] + D-Carnitine [extracellular space] + H2O [cytosol] => ADP [cytosol] + D-Carnitine [cytosol] + H+ [cytosol] + Phosphate [cytosol]
   Genes: GLP15_1178-t26_1-p1 or GLP15_2358-t26_1-p1 or GLP15_4649-t26_1-p1

69. Ferric-dicitrate transport via ABC system (periplasm)
   ATP [cytosol] + Fe(III)hydroxamate [extracellular space] + H2O [cytosol] => ADP [cytosol] + Fe(III)hydroxamate [cytosol] + H+ [cytosol] + Phosphate [cytosol]
   Genes: GLP15_4621-t26_1-p1

70. Fatty-acid-CoA ligase (dodecanoate transport via vectoral Co-A coupling)
   ATP [cytosol] + CoA [cytosol] + Dodecanoate (n-C12:0) [extracellular space] + H+ [extracellular space] => AMP [cytosol] + Dodecanoyl-CoA (n-C12:0CoA) [cytosol] + H+ [cytosol] + Diphosphate [cytosol]
   Genes: GLP15_2620-t26_1-p1 or GLP15_2964-t26_1-p1 or GLP15_4443-t26_1-p1

71. Isethionate transport via ABC system (periplasm)
   ATP [cytosol] + H2O [cytosol] + Isethionic acid [extracellular space] => ADP [cytosol] + H+ [cytosol] + Isethionic acid [cytosol] + Phosphate [cytosol]
   Genes: GLP15_2601-t26_1-p1

72. Fatty-acid-CoA ligase (octanoate transport via vectoral Co-A coupling)
   ATP [cytosol] + CoA [cytosol] + H+ [extracellular space] + Octanoate (n-C8:0) [extracellular space] => AMP [cytosol] + H+ [cytosol] + Octanoyl-CoA (n-C8:0CoA) [cytosol] + Diphosphate [cytosol]
   Genes: GLP15_2620-t26_1-p1 or GLP15_2964-t26_1-p1 or GLP15_4443-t26_1-p1

73. Phosphatidate transport via ABC system (n-C14:0, periplasm)
   ATP [cytosol] + H2O [cytosol] + 1,2-ditetradecanoyl-sn-glycerol 3-phosphate [cytosol] => ADP [cytosol] + H+ [cytosol] + 1,2-ditetradecanoyl-sn-glycerol 3-phosphate [extracellular space] + Phosphate [cytosol]
   Genes: GLP15_1629-t26_1-p1 or GLP15_3467-t26_1-p1 or GLP15_4701-t26_1-p1

74. Phosphatidate transport via ABC system (n-C16:0, periplasm)
   ATP [cytosol] + H2O [cytosol] + 1,2-dihexadecanoyl-sn-glycerol 3-phosphate [cytosol] => ADP [cytosol] + H+ [cytosol] + 1,2-dihexadecanoyl-sn-glycerol 3-phosphate [extracellular space] + Phosphate [cytosol]
   Genes: GLP15_1629-t26_1-p1 or GLP15_3467-t26_1-p1 or GLP15_4701-t26_1-p1

Subsystem: Transport